One subsystem of Lactobacillus brevis strain TMW 1.2111 (Tjmoutinho/Lactobacillus), a genome-scale metabolic model of Levilactobacillus brevis: 3 reactions and 5 genes.
The model file names no subsystems; reactions are grouped by the subsystem or pathway that their identifiers have in BiGG, VMH, KEGG or MetaCyc, so a group may be only a fragment of its pathway.

- H2O + N-Acetyl-beta-alanine ⇌ Acetate + beta-Alanine in the cytosol. N-Acetyl-beta-alanine amidohydrolase (EC 3.5.1.21), encoded by 1580__SBML_DOTxSBML_DOT__peg_._670.
- NADH + 2 H+ + beta-Alanine ⇌ H2O + NAD + 3-Aminopropanal in the cytosol. 3-aminopropanal:NAD+ oxidoreductase (EC 1.2.1.-, 1.2.1.19, 1.2.1.3), encoded by 1580__SBML_DOTxSBML_DOT__peg_._147.
- L-Aspartate + H+ → CO2 + beta-Alanine in the cytosol. L-aspartate 1-carboxy-lyase (beta-alanine-forming) (EC 4.1.1.11, 4.1.1.15), encoded by 1580__SBML_DOTxSBML_DOT__peg_._126 or 1580__SBML_DOTxSBML_DOT__peg_._2203 or 1580__SBML_DOTxSBML_DOT__peg_._2976.

Subsystem: beta-Alanine metabolism